Metabolic pathways - Porphyromonas somerae (part 1 of 4)
KEGG pathway psoe01100
Organism: Porphyromonas somerae (Prokaryotes > Bacteria > Bacteroidota > Porphyromonas)
Genes are placed on KEGG's reference pathway by orthology. The organism may not use every step.
Class: Pathway map

[Fatty acid biosynthesis, elongation (module M00083, complete in this genome)]
1) Acetyl-[acyl-carrier protein] + Malonyl-[acyl-carrier protein] <=> Acetoacetyl-[acp]. Acetyl-[acyl-carrier protein] + Malonyl-[acyl-carrier protein] <=> Acetoacetyl-[acp] + CO2 + Acyl-carrier protein (R04355, EC 2.3.1.179). Catalysed by 3-oxoacyl-[acyl-carrier-protein] synthase II: CE91St14_17510.
2) Acetoacetyl-[acp] <=> (3R)-3-Hydroxybutanoyl-[acyl-carrier protein]. (3R)-3-Hydroxybutanoyl-[acyl-carrier protein] + NADP+ <=> Acetoacetyl-[acp] + NADPH + H+ (R04533, EC 1.1.1.100). Catalysed by 3-oxoacyl-[acyl-carrier protein] reductase: CE91St14_01030.
3) (3R)-3-Hydroxybutanoyl-[acyl-carrier protein] <=> But-2-enoyl-[acyl-carrier protein]. (3R)-3-Hydroxybutanoyl-[acyl-carrier protein] <=> But-2-enoyl-[acyl-carrier protein] + H2O (R04428, EC 4.2.1.59). Catalysed by UDP-3-O-[3-hydroxymyristoyl] N-acetylglucosamine deacetylase / 3-hydroxyacyl-[acyl-carrier-protein] dehydratase: lpxC_fabZ (CE91St14_21910).
4) But-2-enoyl-[acyl-carrier protein] <=> Butyryl-[acp]. Butyryl-[acp] + NAD+ <=> But-2-enoyl-[acyl-carrier protein] + NADH + H+ (R04429, EC 1.3.1.9). Catalysed by enoyl-[acyl-carrier protein] reductase I: CE91St14_04640; enoyl-[acyl-carrier protein] reductase II: CE91St14_13280. Alternatively: Butyryl-[acp] + NADP+ <=> But-2-enoyl-[acyl-carrier protein] + NADPH + H+ (R04430, EC 1.3.1.10). Catalysed by enoyl-[acyl-carrier protein] reductase I: CE91St14_04640.
5) Butyryl-[acp] + Malonyl-[acyl-carrier protein] <=> 3-Oxohexanoyl-[acp]. Butyryl-[acp] + Malonyl-[acyl-carrier protein] <=> 3-Oxohexanoyl-[acp] + CO2 + Acyl-carrier protein (R04952, EC 2.3.1.179). Catalysed by 3-oxoacyl-[acyl-carrier-protein] synthase II: CE91St14_17510.
6) 3-Oxohexanoyl-[acp] <=> (3R)-3-Hydroxyhexanoyl-[acyl-carrier protein]. (3R)-3-Hydroxyhexanoyl-[acyl-carrier protein] + NADP+ <=> 3-Oxohexanoyl-[acp] + NADPH + H+ (R04953, EC 1.1.1.100). Catalysed by 3-oxoacyl-[acyl-carrier protein] reductase: CE91St14_01030.
7) (3R)-3-Hydroxyhexanoyl-[acyl-carrier protein] <=> trans-Hex-2-enoyl-[acp]. (3R)-3-Hydroxyhexanoyl-[acyl-carrier protein] <=> trans-Hex-2-enoyl-[acp] + H2O (R04954, EC 4.2.1.59). Catalysed by UDP-3-O-[3-hydroxymyristoyl] N-acetylglucosamine deacetylase / 3-hydroxyacyl-[acyl-carrier-protein] dehydratase: lpxC_fabZ.
8) trans-Hex-2-enoyl-[acp] <=> Hexanoyl-[acp]. Hexanoyl-[acp] + NAD+ <=> trans-Hex-2-enoyl-[acp] + NADH + H+ (R04955, EC 1.3.1.9). Catalysed by enoyl-[acyl-carrier protein] reductase I: CE91St14_04640; enoyl-[acyl-carrier protein] reductase II: CE91St14_13280. Alternatively: Hexanoyl-[acp] + NADP+ <=> trans-Hex-2-enoyl-[acp] + NADPH + H+ (R04956, EC 1.3.1.10). Catalysed by enoyl-[acyl-carrier protein] reductase I: CE91St14_04640.
9) Hexanoyl-[acp] + Malonyl-[acyl-carrier protein] <=> 3-Oxooctanoyl-[acp]. Hexanoyl-[acp] + Malonyl-[acyl-carrier protein] <=> 3-Oxooctanoyl-[acp] + CO2 + Acyl-carrier protein (R04957, EC 2.3.1.179). Catalysed by 3-oxoacyl-[acyl-carrier-protein] synthase II: CE91St14_17510.
10) 3-Oxooctanoyl-[acp] <=> (3R)-3-Hydroxyoctanoyl-[acyl-carrier protein]. (3R)-3-Hydroxyoctanoyl-[acyl-carrier protein] + NADP+ <=> 3-Oxooctanoyl-[acp] + NADPH + H+ (R04536, EC 1.1.1.100). Catalysed by 3-oxoacyl-[acyl-carrier protein] reductase: CE91St14_01030.
11) (3R)-3-Hydroxyoctanoyl-[acyl-carrier protein] <=> trans-Oct-2-enoyl-[acp]. (3R)-3-Hydroxyoctanoyl-[acyl-carrier protein] <=> trans-Oct-2-enoyl-[acp] + H2O (R04537, EC 4.2.1.59). Catalysed by UDP-3-O-[3-hydroxymyristoyl] N-acetylglucosamine deacetylase / 3-hydroxyacyl-[acyl-carrier-protein] dehydratase: lpxC_fabZ.
12) trans-Oct-2-enoyl-[acp] <=> Octanoyl-[acp]. Octanoyl-[acp] + NAD+ <=> trans-Oct-2-enoyl-[acp] + NADH + H+ (R04958, EC 1.3.1.9). Catalysed by enoyl-[acyl-carrier protein] reductase I: CE91St14_04640; enoyl-[acyl-carrier protein] reductase II: CE91St14_13280. Alternatively: Octanoyl-[acp] + NADP+ <=> trans-Oct-2-enoyl-[acp] + NADPH + H+ (R04959, EC 1.3.1.10). Catalysed by enoyl-[acyl-carrier protein] reductase I: CE91St14_04640.
13) Octanoyl-[acp] + Malonyl-[acyl-carrier protein] <=> 3-Oxodecanoyl-[acp]. Octanoyl-[acp] + Malonyl-[acyl-carrier protein] <=> 3-Oxodecanoyl-[acp] + CO2 + Acyl-carrier protein (R04960, EC 2.3.1.179). Catalysed by 3-oxoacyl-[acyl-carrier-protein] synthase II: CE91St14_17510.
14) 3-Oxodecanoyl-[acp] <=> (3R)-3-Hydroxydecanoyl-[acyl-carrier protein]. (3R)-3-Hydroxydecanoyl-[acyl-carrier protein] + NADP+ <=> 3-Oxodecanoyl-[acp] + NADPH (R04534, EC 1.1.1.100). Catalysed by 3-oxoacyl-[acyl-carrier protein] reductase: CE91St14_01030.
15) (3R)-3-Hydroxydecanoyl-[acyl-carrier protein] <=> trans-Dec-2-enoyl-[acp]. (3R)-3-Hydroxydecanoyl-[acyl-carrier protein] <=> trans-Dec-2-enoyl-[acp] + H2O (R04535, EC 4.2.1.59). Catalysed by UDP-3-O-[3-hydroxymyristoyl] N-acetylglucosamine deacetylase / 3-hydroxyacyl-[acyl-carrier-protein] dehydratase: lpxC_fabZ.
16) trans-Dec-2-enoyl-[acp] <=> Decanoyl-[acp]. Decanoyl-[acp] + NAD+ <=> trans-Dec-2-enoyl-[acp] + NADH + H+ (R04961, EC 1.3.1.9). Catalysed by enoyl-[acyl-carrier protein] reductase I: CE91St14_04640; enoyl-[acyl-carrier protein] reductase II: CE91St14_13280. Alternatively: Decanoyl-[acp] + NADP+ <=> trans-Dec-2-enoyl-[acp] + NADPH + H+ (R04962, EC 1.3.1.10). Catalysed by enoyl-[acyl-carrier protein] reductase I: CE91St14_04640.
17) Decanoyl-[acp] + Malonyl-[acyl-carrier protein] <=> 3-Oxododecanoyl-[acp]. Decanoyl-[acp] + Malonyl-[acyl-carrier protein] <=> 3-Oxododecanoyl-[acp] + CO2 + Acyl-carrier protein (R04963, EC 2.3.1.179). Catalysed by 3-oxoacyl-[acyl-carrier-protein] synthase II: CE91St14_17510.
18) 3-Oxododecanoyl-[acp] <=> (3R)-3-Hydroxydodecanoyl-[acyl-carrier protein]. (3R)-3-Hydroxydodecanoyl-[acyl-carrier protein] + NADP+ <=> 3-Oxododecanoyl-[acp] + NADPH + H+ (R04964, EC 1.1.1.100). Catalysed by 3-oxoacyl-[acyl-carrier protein] reductase: CE91St14_01030.
19) (3R)-3-Hydroxydodecanoyl-[acyl-carrier protein] <=> trans-Dodec-2-enoyl-[acp]. (3R)-3-Hydroxydodecanoyl-[acyl-carrier protein] <=> trans-Dodec-2-enoyl-[acp] + H2O (R04965, EC 4.2.1.59). Catalysed by UDP-3-O-[3-hydroxymyristoyl] N-acetylglucosamine deacetylase / 3-hydroxyacyl-[acyl-carrier-protein] dehydratase: lpxC_fabZ.
20) trans-Dodec-2-enoyl-[acp] <=> Dodecanoyl-[acyl-carrier protein]. Dodecanoyl-[acyl-carrier protein] + NAD+ <=> trans-Dodec-2-enoyl-[acp] + NADH + H+ (R04724, EC 1.3.1.9). Catalysed by enoyl-[acyl-carrier protein] reductase I: CE91St14_04640; enoyl-[acyl-carrier protein] reductase II: CE91St14_13280. Alternatively: Dodecanoyl-[acyl-carrier protein] + NADP+ <=> trans-Dodec-2-enoyl-[acp] + NADPH + H+ (R04725, EC 1.3.1.10). Catalysed by enoyl-[acyl-carrier protein] reductase I: CE91St14_04640.
21) Dodecanoyl-[acyl-carrier protein] + Malonyl-[acyl-carrier protein] <=> 3-Oxotetradecanoyl-[acp]. Dodecanoyl-[acyl-carrier protein] + Malonyl-[acyl-carrier protein] <=> 3-Oxotetradecanoyl-[acp] + CO2 + Acyl-carrier protein (R04726, EC 2.3.1.179). Catalysed by 3-oxoacyl-[acyl-carrier-protein] synthase II: CE91St14_17510.
22) 3-Oxotetradecanoyl-[acp] <=> (3R)-3-Hydroxytetradecanoyl-[acyl-carrier protein]. (3R)-3-Hydroxytetradecanoyl-[acyl-carrier protein] + NADP+ <=> 3-Oxotetradecanoyl-[acp] + NADPH + H+ (R04566, EC 1.1.1.100). Catalysed by 3-oxoacyl-[acyl-carrier protein] reductase: CE91St14_01030.
23) (3R)-3-Hydroxytetradecanoyl-[acyl-carrier protein] <=> trans-Tetradec-2-enoyl-[acp]. (3R)-3-Hydroxytetradecanoyl-[acyl-carrier protein] <=> trans-Tetradec-2-enoyl-[acp] + H2O (R04568, EC 4.2.1.59). Catalysed by UDP-3-O-[3-hydroxymyristoyl] N-acetylglucosamine deacetylase / 3-hydroxyacyl-[acyl-carrier-protein] dehydratase: lpxC_fabZ.
24) trans-Tetradec-2-enoyl-[acp] <=> Tetradecanoyl-[acp]. Tetradecanoyl-[acp] + NAD+ <=> trans-Tetradec-2-enoyl-[acp] + NADH + H+ (R04966, EC 1.3.1.9). Catalysed by enoyl-[acyl-carrier protein] reductase I: CE91St14_04640; enoyl-[acyl-carrier protein] reductase II: CE91St14_13280. Alternatively: Tetradecanoyl-[acp] + NADP+ <=> trans-Tetradec-2-enoyl-[acp] + NADPH + H+ (R04967, EC 1.3.1.10). Catalysed by enoyl-[acyl-carrier protein] reductase I: CE91St14_04640.
25) Tetradecanoyl-[acp] + Malonyl-[acyl-carrier protein] <=> 3-Oxohexadecanoyl-[acp]. Tetradecanoyl-[acp] + Malonyl-[acyl-carrier protein] <=> 3-Oxohexadecanoyl-[acp] + CO2 + Acyl-carrier protein (R04968, EC 2.3.1.179). Catalysed by 3-oxoacyl-[acyl-carrier-protein] synthase II: CE91St14_17510.
26) 3-Oxohexadecanoyl-[acp] <=> (3R)-3-Hydroxypalmitoyl-[acyl-carrier protein]. (3R)-3-Hydroxypalmitoyl-[acyl-carrier protein] + NADP+ <=> 3-Oxohexadecanoyl-[acp] + NADPH + H+ (R04543, EC 1.1.1.100). Catalysed by 3-oxoacyl-[acyl-carrier protein] reductase: CE91St14_01030.
27) (3R)-3-Hydroxypalmitoyl-[acyl-carrier protein] <=> trans-Hexadec-2-enoyl-[acp]. (3R)-3-Hydroxypalmitoyl-[acyl-carrier protein] <=> trans-Hexadec-2-enoyl-[acp] + H2O (R04544, EC 4.2.1.59). Catalysed by UDP-3-O-[3-hydroxymyristoyl] N-acetylglucosamine deacetylase / 3-hydroxyacyl-[acyl-carrier-protein] dehydratase: lpxC_fabZ.
28) trans-Hexadec-2-enoyl-[acp] <=> Hexadecanoyl-[acp]. Hexadecanoyl-[acp] + NAD+ <=> trans-Hexadec-2-enoyl-[acp] + NADH + H+ (R04969, EC 1.3.1.9). Catalysed by enoyl-[acyl-carrier protein] reductase I: CE91St14_04640; enoyl-[acyl-carrier protein] reductase II: CE91St14_13280. Alternatively: Hexadecanoyl-[acp] + NADP+ <=> trans-Hexadec-2-enoyl-[acp] + NADPH + H+ (R04970, EC 1.3.1.10). Catalysed by enoyl-[acyl-carrier protein] reductase I: CE91St14_04640.

[Glycolysis (Embden-Meyerhof pathway), glucose => pyruvate (module M00001, complete in this genome)]
1) alpha-D-Glucose <=> alpha-D-Glucose 6-phosphate. ATP + alpha-D-Glucose <=> ADP + alpha-D-Glucose 6-phosphate (R01786, EC 2.7.1.2). Catalysed by glucokinase: CE91St14_19390.
2) alpha-D-Glucose 6-phosphate <=> D-Fructose 6-phosphate (R13199, EC 5.3.1.9). Catalysed by glucose-6-phosphate isomerase: pgi (CE91St14_05790).
3) D-Fructose 6-phosphate <=> D-Fructose 1,6-bisphosphate. ATP + D-Fructose 6-phosphate <=> ADP + D-Fructose 1,6-bisphosphate (R00756, EC 2.7.1.11). Catalysed by 6-phosphofructokinase 1: pfkA2 (CE91St14_18280); ATP-dependent phosphofructokinase / diphosphate-dependent phosphofructokinase: pfkA3 (CE91St14_17610).
4) D-Fructose 1,6-bisphosphate <=> Glycerone phosphate + D-Glyceraldehyde 3-phosphate (R01068, EC 4.1.2.13). Catalysed by fructose-bisphosphate aldolase, class II: CE91St14_21860.
5) Glycerone phosphate <=> D-Glyceraldehyde 3-phosphate. D-Glyceraldehyde 3-phosphate <=> Glycerone phosphate (R01015, EC 5.3.1.1). Catalysed by triosephosphate isomerase (TIM): tpiA (CE91St14_07240).
6) D-Glyceraldehyde 3-phosphate <=> 3-Phospho-D-glyceroyl phosphate. D-Glyceraldehyde 3-phosphate + Orthophosphate + NAD+ <=> 3-Phospho-D-glyceroyl phosphate + NADH + H+ (R01061, EC 1.2.1.12). Catalysed by glyceraldehyde 3-phosphate dehydrogenase (phosphorylating): CE91St14_01790.
7) 3-Phospho-D-glyceroyl phosphate <=> 3-Phospho-D-glycerate. ATP + 3-Phospho-D-glycerate <=> ADP + 3-Phospho-D-glyceroyl phosphate (R01512, EC 2.7.2.3). Catalysed by phosphoglycerate kinase: pgk (CE91St14_22180).
8) 3-Phospho-D-glycerate <=> 2-Phospho-D-glycerate. 2-Phospho-D-glycerate <=> 3-Phospho-D-glycerate (R01518, EC 5.4.2.11). Catalysed by 2,3-bisphosphoglycerate-dependent phosphoglycerate mutase: gpmA (CE91St14_00470).
9) 2-Phospho-D-glycerate <=> Phosphoenolpyruvate. 2-Phospho-D-glycerate <=> Phosphoenolpyruvate + H2O (R00658, EC 4.2.1.11). Catalysed by enolase 1/2/3: eno (CE91St14_02050).
10) Phosphoenolpyruvate <=> Pyruvate. ATP + Pyruvate <=> ADP + Phosphoenolpyruvate (R00200, EC 2.7.1.40). Catalysed by pyruvate kinase: CE91St14_05530.

[Cobalamin biosynthesis, cobyrinate a,c-diamide => cobalamin (module M00122, complete in this genome)]
1) Cob(II)yrinate a,c diamide <=> Adenosyl cobyrinate a,c diamide. 2 ATP + 2 Cob(II)yrinate a,c diamide + [Reduced NADPH---hemoprotein reductase] <=> 2 Triphosphate + 2 Adenosyl cobyrinate a,c diamide + [Oxidized NADPH---hemoprotein reductase] (R12184, EC 2.5.1.17). Catalysed by cob(I)alamin adenosyltransferase: CE91St14_04730; cob(I)alamin adenosyltransferase: btuR (CE91St14_11210).
2) Adenosyl cobyrinate a,c diamide <=> Adenosyl cobyrinate hexaamide. Adenosyl cobyrinate a,c diamide + 4 L-Glutamine + 4 ATP + 4 H2O <=> Adenosyl cobyrinate hexaamide + 4 L-Glutamate + 4 Orthophosphate + 4 ADP (R05225, EC 6.3.5.10). Catalysed by adenosylcobyric acid synthase: CE91St14_06790.
3) Adenosyl cobyrinate hexaamide <=> Adenosyl cobinamide. ATP + Adenosyl cobyrinate hexaamide + (R)-1-Aminopropan-2-ol <=> ADP + Orthophosphate + Adenosyl cobinamide (R07302, EC 6.3.1.10). Catalysed by adenosylcobinamide-phosphate synthase: cobD (CE91St14_06810).
4) Adenosyl cobinamide <=> Adenosyl cobinamide phosphate. Adenosyl cobinamide + ATP <=> Adenosyl cobinamide phosphate + ADP (R05221, EC 2.7.1.156). Catalysed by adenosylcobinamide kinase / adenosylcobinamide-phosphate guanylyltransferase: CE91St14_13430. Alternatively: Adenosyl cobinamide + GTP <=> Adenosyl cobinamide phosphate + GDP (R06558, EC 2.7.1.156). Catalysed by adenosylcobinamide kinase / adenosylcobinamide-phosphate guanylyltransferase: CE91St14_13430.
Alternative to steps 3-4: Adenosyl cobyrinate hexaamide <=> Adenosyl cobinamide phosphate. Adenosyl cobyrinate hexaamide + D-1-Aminopropan-2-ol O-phosphate + ATP <=> Adenosyl cobinamide phosphate + ADP + Orthophosphate (R06529, EC 6.3.1.10). Catalysed by adenosylcobinamide-phosphate synthase: cobD.
5) Adenosyl cobinamide phosphate <=> Adenosine-GDP-cobinamide. Adenosyl cobinamide phosphate + GTP <=> Adenosine-GDP-cobinamide + Diphosphate (R05222, EC 2.7.7.62). Catalysed by adenosylcobinamide kinase / adenosylcobinamide-phosphate guanylyltransferase: CE91St14_13430.
6) New starting compound: Dimethylbenzimidazole <=> N1-(5-Phospho-alpha-D-ribosyl)-5,6-dimethylbenzimidazole. Nicotinate D-ribonucleotide + Dimethylbenzimidazole <=> Nicotinate + N1-(5-Phospho-alpha-D-ribosyl)-5,6-dimethylbenzimidazole + H+ (R04148, EC 2.4.2.21). Catalysed by nicotinate-nucleotide--dimethylbenzimidazole phosphoribosyltransferase: cobT (CE91St14_13440).
7) N1-(5-Phospho-alpha-D-ribosyl)-5,6-dimethylbenzimidazole <=> alpha-Ribazole. N1-(5-Phospho-alpha-D-ribosyl)-5,6-dimethylbenzimidazole + H2O <=> alpha-Ribazole + Orthophosphate (R04594, EC 3.1.3.73). Catalysed by alpha-ribazole phosphatase: CE91St14_13460, CE91St14_16920.
8) Adenosine-GDP-cobinamide + alpha-Ribazole <=> Cobamide coenzyme. Cobamide coenzyme + GMP <=> Adenosine-GDP-cobinamide + alpha-Ribazole (R05223, EC 2.7.8.26). Catalysed by adenosylcobinamide-GDP ribazoletransferase: cobS (CE91St14_13450).

[Riboflavin biosynthesis, plants and bacteria, GTP => riboflavin/FMN/FAD (module M00125, complete in this genome)]
1) GTP <=> 2,5-Diamino-6-(5-phospho-D-ribosylamino)pyrimidin-4(3H)-one. GTP + 4 H2O <=> Formate + 2,5-Diamino-6-(5-phospho-D-ribosylamino)pyrimidin-4(3H)-one + 2 Orthophosphate (R00425, EC 3.5.4.25). Catalysed by 3,4-dihydroxy 2-butanone 4-phosphate synthase / GTP cyclohydrolase II: ribBA (CE91St14_04180).
2) 2,5-Diamino-6-(5-phospho-D-ribosylamino)pyrimidin-4(3H)-one <=> 5-Amino-6-(5'-phosphoribosylamino)uracil. 2,5-Diamino-6-(5-phospho-D-ribosylamino)pyrimidin-4(3H)-one + H2O <=> 5-Amino-6-(5'-phosphoribosylamino)uracil + Ammonia (R03459, EC 3.5.4.26). Catalysed by diaminohydroxyphosphoribosylaminopyrimidine deaminase / 5-amino-6-(5-phosphoribosylamino)uracil reductase: CE91St14_10890.
3) 5-Amino-6-(5'-phosphoribosylamino)uracil <=> 5-Amino-6-(5'-phospho-D-ribitylamino)uracil. 5-Amino-6-(5'-phospho-D-ribitylamino)uracil + NADP+ <=> 5-Amino-6-(5'-phosphoribosylamino)uracil + NADPH + H+ (R03458, EC 1.1.1.193). Catalysed by diaminohydroxyphosphoribosylaminopyrimidine deaminase / 5-amino-6-(5-phosphoribosylamino)uracil reductase: CE91St14_10890.
4) 5-Amino-6-(5'-phospho-D-ribitylamino)uracil <=> 5-Amino-6-(1-D-ribitylamino)uracil. 5-Amino-6-(5'-phospho-D-ribitylamino)uracil + H2O <=> 5-Amino-6-(1-D-ribitylamino)uracil + Orthophosphate (R07280, EC 3.1.3.104). Catalysed by 5-amino-6-(5-phospho-D-ribitylamino)uracil phosphatase: CE91St14_06660.
5) New starting compound: D-Ribulose 5-phosphate <=> L-3,4-Dihydroxybutan-2-one 4-phosphate. D-Ribulose 5-phosphate <=> L-3,4-Dihydroxybutan-2-one 4-phosphate + Formate (R07281, EC 4.1.99.12). Catalysed by 3,4-dihydroxy 2-butanone 4-phosphate synthase: ribB (CE91St14_21310); 3,4-dihydroxy 2-butanone 4-phosphate synthase / GTP cyclohydrolase II: ribBA.
6) 5-Amino-6-(1-D-ribitylamino)uracil + L-3,4-Dihydroxybutan-2-one 4-phosphate <=> 6,7-Dimethyl-8-(D-ribityl)lumazine. 5-Amino-6-(1-D-ribitylamino)uracil + L-3,4-Dihydroxybutan-2-one 4-phosphate <=> 6,7-Dimethyl-8-(D-ribityl)lumazine + 2 H2O + Orthophosphate (R04457, EC 2.5.1.78). Catalysed by 6,7-dimethyl-8-ribityllumazine synthase: ribH (CE91St14_12230).
7) 6,7-Dimethyl-8-(D-ribityl)lumazine <=> Riboflavin. 2 6,7-Dimethyl-8-(D-ribityl)lumazine <=> Riboflavin + 5-Amino-6-(1-D-ribitylamino)uracil (R00066, EC 2.5.1.9). Catalysed by riboflavin synthase: CE91St14_00190.
8) Riboflavin <=> FMN. ATP + Riboflavin <=> ADP + FMN (R00549, EC 2.7.1.26). Catalysed by riboflavin kinase / FMN adenylyltransferase: ribF (CE91St14_18730).
9) FMN <=> FAD. ATP + FMN <=> Diphosphate + FAD (R00161, EC 2.7.7.2). Catalysed by riboflavin kinase / FMN adenylyltransferase: ribF.

[PreQ1 biosynthesis, GTP => 7-Aminomethyl-7-deazaguanine (module M00988, complete in this genome)]
1) GTP <=> Formamidopyrimidine nucleoside triphosphate. GTP + H2O <=> Formamidopyrimidine nucleoside triphosphate (R00428, EC 3.5.4.16). Catalysed by GTP cyclohydrolase IA: folE (CE91St14_12580).
2) Formamidopyrimidine nucleoside triphosphate <=> 2,5-Diaminopyrimidine nucleoside triphosphate. Formamidopyrimidine nucleoside triphosphate + H2O <=> 2,5-Diaminopyrimidine nucleoside triphosphate + Formate (R05046, EC 3.5.4.16). Catalysed by GTP cyclohydrolase IA: folE.
3) 2,5-Diaminopyrimidine nucleoside triphosphate <=> 2,5-Diamino-6-(5'-triphosphoryl-3',4'-trihydroxy-2'-oxopentyl)-amino-4-oxopyrimidine (R05048, EC 3.5.4.16). Catalysed by GTP cyclohydrolase IA: folE.
4) 2,5-Diamino-6-(5'-triphosphoryl-3',4'-trihydroxy-2'-oxopentyl)-amino-4-oxopyrimidine <=> 7,8-Dihydroneopterin 3'-triphosphate. 7,8-Dihydroneopterin 3'-triphosphate + H2O <=> 2,5-Diamino-6-(5'-triphosphoryl-3',4'-trihydroxy-2'-oxopentyl)-amino-4-oxopyrimidine (R04639, EC 3.5.4.16). Catalysed by GTP cyclohydrolase IA: folE.
5) 7,8-Dihydroneopterin 3'-triphosphate <=> 6-Carboxy-5,6,7,8-tetrahydropterin. 7,8-Dihydroneopterin 3'-triphosphate + H2O <=> 6-Carboxy-5,6,7,8-tetrahydropterin + Acetaldehyde + Triphosphate (R09959, EC 4.1.2.50). Catalysed by 6-pyruvoyltetrahydropterin/6-carboxytetrahydropterin synthase: CE91St14_04620.
6) 6-Carboxy-5,6,7,8-tetrahydropterin <=> 7-Carboxy-7-carbaguanine. 6-Carboxy-5,6,7,8-tetrahydropterin <=> 7-Carboxy-7-carbaguanine + Ammonia (R10002, EC 4.3.99.3). Catalysed by 7-carboxy-7-deazaguanine synthase: queE (CE91St14_04610).
7) 7-Carboxy-7-carbaguanine <=> 7-Cyano-7-carbaguanine. 2 ATP + Ammonia + 7-Carboxy-7-carbaguanine <=> 2 AMP + 2 Diphosphate + 7-Cyano-7-carbaguanine (R09978, EC 6.3.4.20). Catalysed by 7-cyano-7-deazaguanine synthase: CE91St14_04630.
8) 7-Cyano-7-carbaguanine <=> 7-Aminomethyl-7-carbaguanine. 7-Aminomethyl-7-carbaguanine + 2 NADP+ <=> 7-Cyano-7-carbaguanine + 2 NADPH + 2 H+ (R07605, EC 1.7.1.13). Catalysed by 7-cyano-7-deazaguanine reductase: queF (CE91St14_21110).

[Coenzyme A biosynthesis, pantothenate => CoA (module M00120, complete in this genome)]
1) Pantothenate <=> D-4'-Phosphopantothenate. ATP + Pantothenate <=> ADP + D-4'-Phosphopantothenate (R03018, EC 2.7.1.33). Catalysed by type I pantothenate kinase: coaA (CE91St14_09100).
2) D-4'-Phosphopantothenate <=> (R)-4'-Phosphopantothenoyl-L-cysteine. CTP + D-4'-Phosphopantothenate + L-Cysteine <=> CMP + Diphosphate + (R)-4'-Phosphopantothenoyl-L-cysteine (R04231, EC 6.3.2.5). Catalysed by phosphopantothenoylcysteine decarboxylase / phosphopantothenate---cysteine ligase: CE91St14_05960.
3) (R)-4'-Phosphopantothenoyl-L-cysteine <=> Pantetheine 4'-phosphate. (R)-4'-Phosphopantothenoyl-L-cysteine <=> Pantetheine 4'-phosphate + CO2 (R03269, EC 4.1.1.36). Catalysed by phosphopantothenoylcysteine decarboxylase / phosphopantothenate---cysteine ligase: CE91St14_05960.
4) Pantetheine 4'-phosphate <=> Dephospho-CoA. ATP + Pantetheine 4'-phosphate <=> Diphosphate + Dephospho-CoA (R03035, EC 2.7.7.3). Catalysed by pantetheine-phosphate adenylyltransferase: coaD (CE91St14_01710).
5) Dephospho-CoA <=> CoA. ATP + Dephospho-CoA <=> ADP + CoA (R00130, EC 2.7.1.24). Catalysed by dephospho-CoA kinase: CE91St14_10930.

[Biotin biosynthesis, pimeloyl-ACP/CoA => biotin (module M00123, complete in this genome)]
1) Pimeloyl-[acyl-carrier protein] <=> 8-Amino-7-oxononanoate. Pimeloyl-[acyl-carrier protein] + L-Alanine <=> 8-Amino-7-oxononanoate + Acyl-carrier protein + CO2 (R10124, EC 2.3.1.47). Catalysed by 8-amino-7-oxononanoate synthase: bioF (CE91St14_18600).
2) New starting compound: Pimeloyl-CoA <=> 8-Amino-7-oxononanoate. Pimeloyl-CoA + L-Alanine <=> 8-Amino-7-oxononanoate + CoA + CO2 (R03210, EC 2.3.1.47). Catalysed by 8-amino-7-oxononanoate synthase: bioF.
3) 8-Amino-7-oxononanoate <=> 7,8-Diaminononanoate. S-Adenosyl-L-methionine + 8-Amino-7-oxononanoate <=> S-Adenosyl-4-methylthio-2-oxobutanoate + 7,8-Diaminononanoate (R03231, EC 2.6.1.62). Catalysed by adenosylmethionine---8-amino-7-oxononanoate aminotransferase: CE91St14_18590.
4) 7,8-Diaminononanoate <=> Dethiobiotin. ATP + 7,8-Diaminononanoate + CO2 <=> ADP + Orthophosphate + Dethiobiotin (R03182, EC 6.3.3.3). Catalysed by dethiobiotin synthetase: bioD (CE91St14_18630).
5) Dethiobiotin <=> Biotin. Dethiobiotin + Sulfur donor + 2 S-Adenosyl-L-methionine + 2 e- + 2 H+ <=> Biotin + 2 L-Methionine + 2 5'-Deoxyadenosine (R01078, EC 2.8.1.6). Catalysed by biotin synthase: CE91St14_11360.

[Thiamine biosynthesis, archaea, AIR (+ NAD+) => TMP/TPP (module M00896, complete in this genome)]
1) Glycine + NAD+ <=> ADP-5-ethyl-4-methylthiazole-2-carboxylate. NAD+ + Glycine + Hydrogen sulfide <=> Nicotinamide + ADP-5-ethyl-4-methylthiazole-2-carboxylate + 3 H2O (R12026, EC 2.4.2.59). Catalysed by sulfide-dependent adenosine diphosphate thiazole synthase: CE91St14_02970.
2) ADP-5-ethyl-4-methylthiazole-2-carboxylate <=> 2-(2-Carboxy-4-methylthiazol-5-yl)ethyl phosphate. Reaction R10711. No gene is listed for this step.
3) New starting compound: Aminoimidazole ribotide <=> 4-Amino-2-methyl-5-(phosphooxymethyl)pyrimidine. Aminoimidazole ribotide + S-Adenosyl-L-methionine <=> 4-Amino-2-methyl-5-(phosphooxymethyl)pyrimidine + 5'-Deoxyadenosine + L-Methionine + Formate + CO (R03472, EC 4.1.99.17). Catalysed by phosphomethylpyrimidine synthase: thiC (CE91St14_02960).
4) 4-Amino-2-methyl-5-(phosphooxymethyl)pyrimidine <=> 4-Amino-5-hydroxymethyl-2-methylpyrimidine diphosphate. ATP + 4-Amino-2-methyl-5-(phosphooxymethyl)pyrimidine <=> ADP + 4-Amino-5-hydroxymethyl-2-methylpyrimidine diphosphate (R04509, EC 2.7.4.7). Catalysed by hydroxymethylpyrimidine/phosphomethylpyrimidine kinase: thiD (CE91St14_02940).
5) 4-Amino-5-hydroxymethyl-2-methylpyrimidine diphosphate + 2-(2-Carboxy-4-methylthiazol-5-yl)ethyl phosphate <=> Thiamin monophosphate. 4-Amino-5-hydroxymethyl-2-methylpyrimidine diphosphate + 2-(2-Carboxy-4-methylthiazol-5-yl)ethyl phosphate <=> Thiamin monophosphate + Diphosphate + CO2 (R10712, EC 2.5.1.3). Catalysed by thiamine-phosphate pyrophosphorylase: thiE (CE91St14_02950).
6) Thiamin monophosphate <=> Thiamin diphosphate. ATP + Thiamin monophosphate <=> ADP + Thiamin diphosphate (R00617, EC 2.7.4.16). Catalysed by thiamine-monophosphate kinase: thiL (CE91St14_19310).

[C1-unit interconversion, prokaryotes (module M00140, complete in this genome)]
1) Tetrahydrofolate <=> 5,10-Methylenetetrahydrofolate. 5,10-Methylenetetrahydrofolate + Glycine + H2O <=> Tetrahydrofolate + L-Serine (R00945, EC 2.1.2.1). Catalysed by glycine hydroxymethyltransferase: glyA (CE91St14_16280).
2) 5,10-Methylenetetrahydrofolate <=> 5,10-Methenyltetrahydrofolate. 5,10-Methylenetetrahydrofolate + NADP+ <=> 5,10-Methenyltetrahydrofolate + NADPH (R01220, EC 1.5.1.5). Catalysed by methylenetetrahydrofolate dehydrogenase (NADP+) / methenyltetrahydrofolate cyclohydrolase: folD (CE91St14_05060).
3) 5,10-Methenyltetrahydrofolate <=> 10-Formyltetrahydrofolate. 5,10-Methenyltetrahydrofolate + H2O <=> 10-Formyltetrahydrofolate + H+ (R01655, EC 3.5.4.9). Catalysed by methylenetetrahydrofolate dehydrogenase (NADP+) / methenyltetrahydrofolate cyclohydrolase: folD; methenyltetrahydrofolate cyclohydrolase: CE91St14_17220.
4) 10-Formyltetrahydrofolate <=> Tetrahydrofolate. Tetrahydrofolate + Formate + ATP <=> ADP + Orthophosphate + 10-Formyltetrahydrofolate (R00943, EC 6.3.4.3). Catalysed by formate--tetrahydrofolate ligase: fhs (CE91St14_06680).

[Histidine degradation, histidine => N-formiminoglutamate => glutamate (module M00045, complete in this genome)]
1) L-Histidine <=> Urocanate. L-Histidine <=> Urocanate + Ammonia (R01168, EC 4.3.1.3). Catalysed by histidine ammonia-lyase: CE91St14_17230.
2) Urocanate <=> 4-Imidazolone-5-propanoate. 4-Imidazolone-5-propanoate <=> Urocanate + H2O (R02914, EC 4.2.1.49). Catalysed by urocanate hydratase: hutU (CE91St14_17190).
3) 4-Imidazolone-5-propanoate <=> N-Formimino-L-glutamate. 4-Imidazolone-5-propanoate + H2O <=> N-Formimino-L-glutamate (R02288, EC 3.5.2.7). Catalysed by imidazolonepropionase: hutI (CE91St14_17210).
4) N-Formimino-L-glutamate <=> N-Formyl-L-glutamate. Reaction R02286. No gene is listed for this step.
5) N-Formyl-L-glutamate <=> L-Glutamate. Reaction R00525. No gene is listed for this step.
Alternative to steps 4-5: N-Formimino-L-glutamate <=> L-Glutamate. 5-Formiminotetrahydrofolate + L-Glutamate <=> Tetrahydrofolate + N-Formimino-L-glutamate (R02287, EC 2.1.2.5). Catalysed by glutamate formiminotransferase / 5-formyltetrahydrofolate cyclo-ligase: CE91St14_17200.

[Glycine cleavage system (module M00621, complete in this genome)]
1) Glycine + Lipoylprotein <=> [Protein]-S8-aminomethyldihydrolipoyllysine + CO2 (R03425, EC 1.4.4.2). Catalysed by glycine cleavage system P protein (glycine dehydrogenase): gcvP (CE91St14_07680).
2) [Protein]-S8-aminomethyldihydrolipoyllysine + Tetrahydrofolate <=> Dihydrolipoylprotein + 5,10-Methylenetetrahydrofolate + Ammonia (R04125, EC 2.1.2.10). Catalysed by glycine cleavage system T protein (aminomethyltransferase): gcvT (CE91St14_06950).
3) Dihydrolipoylprotein <=> Lipoylprotein. Dihydrolipoylprotein + NAD+ <=> Lipoylprotein + NADH + H+ (R03815, EC 1.8.1.4). Catalysed by dihydrolipoyl dehydrogenase: CE91St14_17180.
4) From the substrate of step 2: Glycine + Tetrahydrofolate <=> Ammonia + 5,10-Methylenetetrahydrofolate. Glycine + Tetrahydrofolate + NAD+ <=> 5,10-Methylenetetrahydrofolate + Ammonia + CO2 + NADH + H+ (R01221, EC 1.4.1.27). Catalysed by glycine cleavage system P protein (glycine dehydrogenase): gcvP; dihydrolipoyl dehydrogenase: CE91St14_17180; glycine cleavage system T protein (aminomethyltransferase): gcvT; glycine cleavage system H protein: gcvH (CE91St14_12680).

[Pyruvate oxidation, pyruvate => acetyl-CoA (module M00307, complete in this genome)]
1) Pyruvate + Thiamin diphosphate => 2-(alpha-Hydroxyethyl)thiamine diphosphate. Reaction R00014. No gene is listed for this step.
2) 2-(alpha-Hydroxyethyl)thiamine diphosphate + Enzyme N6-(lipoyl)lysine => [Dihydrolipoyllysine-residue acetyltransferase] S-acetyldihydrolipoyllysine + Thiamin diphosphate. Reaction R03270. No gene is listed for this step.
3) [Dihydrolipoyllysine-residue acetyltransferase] S-acetyldihydrolipoyllysine => Acetyl-CoA + Enzyme N6-(dihydrolipoyl)lysine. Reaction R02569. No gene is listed for this step.
Alternative to steps 1-3: Pyruvate <=> Acetyl-CoA. Pyruvate + CoA + NAD+ <=> Acetyl-CoA + CO2 + NADH + H+ (R00209, EC 1.2.1.104). Catalysed by dihydrolipoyl dehydrogenase: CE91St14_17180. Alternatively: 2 Reduced ferredoxin + Acetyl-CoA + CO2 + 2 H+ <=> 2 Oxidized ferredoxin + Pyruvate + CoA (R01196, EC 1.2.7.1, 1.2.7.11). Catalysed by 2-oxoglutarate/2-oxoacid ferredoxin oxidoreductase subunit alpha: CE91St14_12400, CE91St14_20140; 2-oxoglutarate/2-oxoacid ferredoxin oxidoreductase subunit beta: CE91St14_12410, CE91St14_20120; pyruvate-ferredoxin/flavodoxin oxidoreductase: CE91St14_15700. Alternatively: Pyruvate + CoA + Oxidized flavodoxin <=> Acetyl-CoA + CO2 + Reduced flavodoxin (R10866, EC 1.2.8.1). Catalysed by pyruvate-ferredoxin/flavodoxin oxidoreductase: CE91St14_15700.
4) Enzyme N6-(dihydrolipoyl)lysine <=> Enzyme N6-(lipoyl)lysine. Enzyme N6-(dihydrolipoyl)lysine + NAD+ <=> Enzyme N6-(lipoyl)lysine + NADH + H+ (R07618, EC 1.8.1.4). Catalysed by dihydrolipoyl dehydrogenase: CE91St14_17180.

[dTDP-L-Rha biosynthesis, Glc-1P => dTDP-L-Rha (module M00793, complete in this genome)]
1) D-Glucose 1-phosphate <=> dTDP-glucose. dTTP + D-Glucose 1-phosphate <=> Diphosphate + dTDP-glucose (R02328, EC 2.7.7.24). Catalysed by glucose-1-phosphate thymidylyltransferase: rmlA (CE91St14_11260).
2) dTDP-glucose <=> dTDP-4-oxo-6-deoxy-D-glucose. dTDP-glucose <=> dTDP-4-oxo-6-deoxy-D-glucose + H2O (R06513, EC 4.2.1.46). Catalysed by dTDP-glucose 4,6-dehydratase: CE91St14_04140.
3) dTDP-4-oxo-6-deoxy-D-glucose <=> dTDP-4-dehydro-beta-L-rhamnose (R06514, EC 5.1.3.13). Catalysed by dTDP-4-dehydrorhamnose 3,5-epimerase: CE91St14_04050.
4) dTDP-4-dehydro-beta-L-rhamnose <=> dTDP-L-rhamnose. dTDP-L-rhamnose + NADP+ <=> dTDP-4-dehydro-beta-L-rhamnose + NADPH + H+ (R02777, EC 1.1.1.133). Catalysed by dTDP-4-dehydrorhamnose reductase: CE91St14_16330.

[Lipoic acid biosynthesis, plants and bacteria, octanoyl-ACP => dihydrolipoyl-E2/H (module M00881, complete in this genome)]
1) Octanoyl-[acp] <=> [Lipoyl-carrier protein E2]-N6-octanoyl-L-lysine. Octanoyl-[acp] + Lipoyl-carrier protein E2 <=> [Lipoyl-carrier protein E2]-N6-octanoyl-L-lysine + Acyl-carrier protein (R12427, EC 2.3.1.181). Catalysed by lipoyl(octanoyl) transferase: lipB (CE91St14_05610).
2) [Lipoyl-carrier protein E2]-N6-octanoyl-L-lysine <=> Enzyme N6-(dihydrolipoyl)lysine. [Lipoyl-carrier protein E2]-N6-octanoyl-L-lysine + [Fe-S] cluster scaffold protein carrying a [4Fe-4S]2+ cluster + 2 S-Adenosyl-L-methionine + 2 Reduced [2Fe-2S] ferredoxin + 8 H+ <=> Enzyme N6-(dihydrolipoyl)lysine + [Fe-S] cluster scaffold protein + 2 Hydrogen sulfide + 4 Fe2+ + 2 L-Methionine + 2 5'-Deoxyadenosine + 2 Oxidized [2Fe-2S] ferredoxin (R12423, EC 2.8.1.8). Catalysed by lipoyl synthase: lipA (CE91St14_18200).
3) From the substrate of step 1: Octanoyl-[acp] <=> [Glycine cleavage system H]-N6-octanoyl-L-lysine. Octanoyl-[acp] + Glycine cleavage system H <=> [Glycine cleavage system H]-N6-octanoyl-L-lysine + Acyl-carrier protein (R12428, EC 2.3.1.181). Catalysed by lipoyl(octanoyl) transferase: lipB.
4) [Glycine cleavage system H]-N6-octanoyl-L-lysine <=> Dihydrolipoylprotein. [Glycine cleavage system H]-N6-octanoyl-L-lysine + [Fe-S] cluster scaffold protein carrying a [4Fe-4S]2+ cluster + 2 S-Adenosyl-L-methionine + 2 Reduced [2Fe-2S] ferredoxin + 8 H+ <=> Dihydrolipoylprotein + [Fe-S] cluster scaffold protein + 2 Hydrogen sulfide + 4 Fe2+ + 2 L-Methionine + 2 5'-Deoxyadenosine + 2 Oxidized [2Fe-2S] ferredoxin (R12424, EC 2.8.1.8). Catalysed by lipoyl synthase: lipA.

[Serine biosynthesis, glycerate-3P => serine (module M00020, complete in this genome)]
1) 3-Phospho-D-glycerate <=> 3-Phosphonooxypyruvate. 3-Phospho-D-glycerate + NAD+ <=> 3-Phosphonooxypyruvate + NADH + H+ (R01513, EC 1.1.1.95). Catalysed by D-3-phosphoglycerate dehydrogenase / 2-oxoglutarate reductase: CE91St14_05740.
2) 3-Phosphonooxypyruvate <=> O-Phospho-L-serine. O-Phospho-L-serine + 2-Oxoglutarate <=> 3-Phosphonooxypyruvate + L-Glutamate (R04173, EC 2.6.1.52). Catalysed by phosphoserine aminotransferase: serC (CE91St14_05750).
3) O-Phospho-L-serine <=> L-Serine. O-Phospho-L-serine + H2O <=> L-Serine + Orthophosphate (R00582, EC 3.1.3.3). Catalysed by phosphoserine phosphatase: CE91St14_04810, CE91St14_07560.

[Phosphatidylcholine (PC) biosynthesis, PE => PC (module M00091, complete in this genome)]
1) Phosphatidylethanolamine <=> Phosphatidyl-N-methylethanolamine. S-Adenosyl-L-methionine + Phosphatidylethanolamine <=> S-Adenosyl-L-homocysteine + Phosphatidyl-N-methylethanolamine (R02056, EC 2.1.1.17). Catalysed by phosphatidylethanolamine/phosphatidyl-N-methylethanolamine N-methyltransferase: CE91St14_16700.
2) Phosphatidyl-N-methylethanolamine <=> Phosphatidyl-N-dimethylethanolamine. S-Adenosyl-L-methionine + Phosphatidyl-N-methylethanolamine <=> S-Adenosyl-L-homocysteine + Phosphatidyl-N-dimethylethanolamine (R03424, EC 2.1.1.71). Catalysed by phosphatidylethanolamine/phosphatidyl-N-methylethanolamine N-methyltransferase: CE91St14_16700.
3) Phosphatidyl-N-dimethylethanolamine <=> Phosphatidylcholine. S-Adenosyl-L-methionine + Phosphatidyl-N-dimethylethanolamine <=> S-Adenosyl-L-homocysteine + Phosphatidylcholine (R01320, EC 2.1.1.71). Catalysed by phosphatidylethanolamine/phosphatidyl-N-methylethanolamine N-methyltransferase: CE91St14_16700.

[Phosphatidylethanolamine (PE) biosynthesis, PA => PS => PE (module M00093, complete in this genome)]
1) Phosphatidate <=> CDP-diacylglycerol. CTP + Phosphatidate <=> Diphosphate + CDP-diacylglycerol (R01799, EC 2.7.7.41). Catalysed by phosphatidate cytidylyltransferase: CE91St14_05550.
2) CDP-diacylglycerol <=> Phosphatidylserine. CDP-diacylglycerol + L-Serine <=> CMP + Phosphatidylserine (R01800, EC 2.7.8.8). Catalysed by CDP-diacylglycerol---serine O-phosphatidyltransferase: CE91St14_12170.
3) Phosphatidylserine <=> Phosphatidylethanolamine. Phosphatidylserine <=> Phosphatidylethanolamine + CO2 (R02055, EC 4.1.1.65). Catalysed by phosphatidylserine decarboxylase: psd (CE91St14_12180).

[GDP-Man biosynthesis, Fru-6P => GDP-Man (module M01000, complete in this genome)]
1) D-Fructose 6-phosphate <=> D-Mannose 6-phosphate. D-Mannose 6-phosphate <=> D-Fructose 6-phosphate (R00772, EC 5.3.1.8). Catalysed by mannose-6-phosphate isomerase: CE91St14_01450.
2) D-Mannose 6-phosphate <=> D-Mannose 1-phosphate (R01818, EC 5.4.2.8). Catalysed by phosphomannomutase: CE91St14_06970.
